Nitrogen metabolism in Gardnerella vaginalis
Subsystem of 2702.172 (emmamglass/Gardnerella_Pangenome), a genome-scale metabolic model of Gardnerella vaginalis. It holds 3 reactions and 5 genes.
The model file names no subsystems; reactions are grouped by the subsystem or pathway that their identifiers have in BiGG, VMH, KEGG or MetaCyc, so a group may be only a fragment of its pathway.
Gene identifiers with a prefix, such as gvg:HMPREF0421_20757, appear to be sequence matches in KEGG and can belong to other species.

- Carbamate + ATP <=> ADP + Carbamoylphosphate in the cytosol. ATP:carbamate phosphotransferase (EC 2.7.2.2), encoded by gvg:HMPREF0421_20757 or haxi:HAALTHF_04080n or gvh:HMPREF9231_0806.
- N2 + 16 H2O + 16 ATP + 8 Reducedferredoxin <=> H2 + 16 ADP + 16 Phosphate + 2 NH3 + 6 H+ + 8 Oxidizedferredoxin in the cytosol. reduced ferredoxin:dinitrogen oxidoreductase (ATP-hydrolysing) (EC 1.18.6.1), encoded by cyp:PCC8801_1785.
- Nitrite + 3 NADH + 4 H+ => NH4OH + H2O + 3 NAD in the cytosol. ammonium-hydroxide:NADP+ oxidoreductase (EC 1.7.1.4), encoded by mah:MEALZ_2286.

Genes: gvg:HMPREF0421_20757, haxi:HAALTHF_04080n, gvh:HMPREF9231_0806, cyp:PCC8801_1785, mah:MEALZ_2286